C5-Branched dibasic acid metabolism - Mesorhizobium sp. 8
KEGG pathway mesr00660
Organism: Mesorhizobium sp. 8 (Prokaryotes > Bacteria > Alphaproteobacteria > Mesorhizobium)
Derived from the reference map by orthology, which does not show that the pathway is active here.
Only part of this genome's gene assignments is listed here.
Class: Metabolism > Carbohydrate metabolism

Isoleucine biosynthesis, pyruvate => 2-oxobutanoate (module M00535, partly present):
Step 1: Pyruvate => (R)-2-Methylmalate. Reaction R07399.
Step 2: (R)-2-Methylmalate <=> 2-Methylmaleate. (R)-2-Methylmalate <=> 2-Methylmaleate + H2O (R03896, EC 4.2.1.35). Catalysed by 3-isopropylmalate/(R)-2-methylmalate dehydratase large subunit: leuC (FGU64_13905); 3-isopropylmalate/(R)-2-methylmalate dehydratase small subunit: leuD (FGU64_14195).
Step 3: 2-Methylmaleate <=> D-erythro-3-Methylmalate. 2-Methylmaleate + H2O <=> D-erythro-3-Methylmalate (R03898, EC 4.2.1.35). Catalysed by 3-isopropylmalate/(R)-2-methylmalate dehydratase large subunit: leuC; 3-isopropylmalate/(R)-2-methylmalate dehydratase small subunit: leuD.
Step 4: D-erythro-3-Methylmalate <=> 2-Oxobutanoate. 2-Oxobutanoate + CO2 + NADH + H+ <=> D-erythro-3-Methylmalate + NAD+ (R00994, EC 1.1.1.85). Catalysed by 3-isopropylmalate dehydrogenase: leuB (FGU64_12695).

Further reactions:
  Pyruvate => Parapyruvate. Parapyruvate <=> 2 Pyruvate (R00008, EC 4.1.3.17). Catalysed by 4-hydroxy-4-methyl-2-oxoglutarate aldolase: ligK (FGU64_09785).
  Pyruvate => (S)-2-Acetolactate. (S)-2-Acetolactate + CO2 <=> 2 Pyruvate (R00226, EC 2.2.1.6). Catalysed by acetolactate synthase I/III small subunit: ilvN (FGU64_05875).
  Itaconate <=> Itaconyl-CoA. ATP + Itaconate + CoA <=> ADP + Orthophosphate + Itaconyl-CoA (R02404, EC 6.2.1.5). Catalysed by succinyl-CoA synthetase alpha subunit: sucD (FGU64_14005); succinyl-CoA synthetase beta subunit: sucC (FGU64_14015).
